A KEGG organism pathway
Organism: Mycobacterium avium subsp. paratuberculosis MAP4 (Prokaryotes > Bacteria > Actinomycetota > Mycobacterium)
Derived from the reference map by orthology, which does not show that the pathway is active here.
Only part of this genome's gene assignments is listed here.

Reaction sequence 1 (genes listed for only part of it)
1) Chorismate <=> Isochorismate (R01717, EC 5.4.4.2). Catalysed by isochorismate synthase: MAP4_0469.
2) Isochorismate => 2-Succinyl-5-enolpyruvyl-6-hydroxy-3-cyclohexene-1-carboxylate. Isochorismate + 2-Oxoglutarate <=> 2-Succinyl-5-enolpyruvyl-6-hydroxy-3-cyclohexene-1-carboxylate + CO2 (R08165, EC 2.2.1.9). Catalysed by 2-succinyl-5-enolpyruvyl-6-hydroxy-3-cyclohexene-1-carboxylate synthase: MAP4_4175.
3) 2-Succinyl-5-enolpyruvyl-6-hydroxy-3-cyclohexene-1-carboxylate => (1R,6R)-6-Hydroxy-2-succinylcyclohexa-2,4-diene-1-carboxylate. Reaction R08166.
4) (1R,6R)-6-Hydroxy-2-succinylcyclohexa-2,4-diene-1-carboxylate => 2-Succinylbenzoate. 2-Succinylbenzoate + H2O <=> (1R,6R)-6-Hydroxy-2-succinylcyclohexa-2,4-diene-1-carboxylate (R04031, EC 4.2.1.113). Catalysed by o-succinylbenzoate synthase: MAP4_4173.
5) 2-Succinylbenzoate => 2-Succinylbenzoyl-CoA. ATP + 2-Succinylbenzoate + CoA <=> AMP + Diphosphate + 2-Succinylbenzoyl-CoA (R04030, EC 6.2.1.26). Catalysed by o-succinylbenzoate---CoA ligase: MAP4_4161.
6) 2-Succinylbenzoyl-CoA <=> 1,4-Dihydroxy-2-naphthoyl-CoA. 2-Succinylbenzoyl-CoA <=> 1,4-Dihydroxy-2-naphthoyl-CoA + H2O (R07263, EC 4.1.3.36). Catalysed by naphthoate synthase: MAP4_4167.
7) 1,4-Dihydroxy-2-naphthoyl-CoA => 1,4-Dihydroxy-2-naphthoate. 1,4-Dihydroxy-2-naphthoyl-CoA + H2O <=> 1,4-Dihydroxy-2-naphthoate + CoA (R07262, EC 3.1.2.28). Catalysed by 1,4-dihydroxy-2-naphthoyl-CoA hydrolase: MAP4_2279.
8) 1,4-Dihydroxy-2-naphthoate + all-trans-Polyprenyl diphosphate => Demethylmenaquinol. all-trans-Polyprenyl diphosphate + 1,4-Dihydroxy-2-naphthoate <=> Demethylmenaquinol + Diphosphate + CO2 (R10757, EC 2.5.1.74). Catalysed by 1,4-dihydroxy-2-naphthoate polyprenyltransferase: MAP4_4152.
9) Demethylmenaquinol => Menaquinol. Demethylmenaquinol + S-Adenosyl-L-methionine <=> Menaquinol + S-Adenosyl-L-homocysteine (R09736, EC 2.1.1.163). Catalysed by demethylmenaquinone methyltransferase / 2-methoxy-6-polyprenyl-1,4-benzoquinol methylase: MAP4_4178.

Further reactions
2-Methoxy-6-all-trans-polyprenyl-1,4-benzoquinol => 5-Methoxy-2-methyl-3-(all-trans-polyprenyl)benzene-1,4-diol. S-Adenosyl-L-methionine + 2-Methoxy-6-all-trans-polyprenyl-1,4-benzoquinol <=> S-Adenosyl-L-homocysteine + 5-Methoxy-2-methyl-3-(all-trans-polyprenyl)benzene-1,4-diol (R09737, EC 2.1.1.201). Catalysed by demethylmenaquinone methyltransferase / 2-methoxy-6-polyprenyl-1,4-benzoquinol methylase: MAP4_4178.
4-Hydroxy-3-polyprenylbenzoate => 2-Polyprenylphenol. 2-Polyprenylphenol + CO2 <=> 4-Hydroxy-3-polyprenylbenzoate (R04985, EC 4.1.1.98). Catalysed by flavin prenyltransferase: MAP4_2203.
Phylloquinone => Phylloquinol. Phylloquinone + NADH + H+ <=> Phylloquinol + NAD+ (R03816, EC 1.6.5.2). Catalysed by NAD(P)H dehydrogenase (quinone): MAP4_0765.
Menaquinone => Menaquinol. Menaquinone + H+ + NADH <=> Menaquinol + NAD+ (R02964, EC 1.6.5.2). Catalysed by NAD(P)H dehydrogenase (quinone): MAP4_0765.
2-Polyprenyl-6-methoxy-1,4-benzoquinone + S-Adenosyl-L-methionine <=> 2-Polyprenyl-3-methyl-6-methoxy-1,4-benzoquinone + S-Adenosyl-L-homocysteine (R08774). Catalysed by demethylmenaquinone methyltransferase / 2-methoxy-6-polyprenyl-1,4-benzoquinol methylase: MAP4_4178.

The pathway described above: Ubiquinone and other terpenoid-quinone biosynthesis - Mycobacterium avium subsp. paratuberculosis MAP4
KEGG pathway mao00130
Class: Metabolism > Metabolism of cofactors and vitamins

Ubiquinone (UQ), also called coenzyme Q, and plastoquinone (PQ) are electron carriers in oxidative phosphorylation and photosynthesis, respectively. The quinoid nucleus of ubiquinone is derived from the shikimate pathway; 4-hydroxybenzoate is directly formed from chorismate in bacteria, while it can be formed from either chorismate or tyrosine in yeast. The following biosynthesis of terpenoid moiety involves reactions of prenylation, decarboxylation, and three hydroxylations alternating with three methylations. The order of these reactions are somewhat different between bacteria and yeast. Phylloquinone (vitamin K1), menaquinone (vitamin K2), and tocopherol (vitamin E) are fat-soluble vitamins. Phylloquinone is a compound present in all photosynthetic plants serving as a cofactor for photosystem I-mediated electron transport. Menaquinone is an obligatory component of the electron-transfer pathway in bacteria.
